Fatty acid biosynthesis in Stenotrophomonas maltophilia JV3
Subsystem of Path2Models BMID000000141498, a genome-scale metabolic model of Stenotrophomonas maltophilia JV3. It holds 29 reactions and 25 genes.
The model assigns no subsystems; reactions are grouped by the KEGG pathway of their KEGG reaction, so a group may be only a fragment of its pathway. Arrows are two-way because the pipeline did not curate directions.

1. R07764, EC 4.2.1.134
   H2O + (2E)-Octadecenoyl-[acp] ⇌ 3-Hydroxyoctadecanoyl-[acp]  (intracellular)
   Genes: BurJV3_1245

2. R07763, EC 1.1.1.100
   H(+) + 3-Oxostearoyl-[acp] + NADPH ⇌ 3-Hydroxyoctadecanoyl-[acp] + NADP(+)  (intracellular)
   Genes: BurJV3_0892 or BurJV3_1765 or BurJV3_1868 or BurJV3_2213 or BurJV3_3099 or BurJV3_3877 or BurJV3_3955

3. (3R)-3-Hydroxypalmitoyl-[acyl-carrier-protein]:NADP+ oxidoreductase, EC 1.1.1.100, 2.3.1.85, 2.3.1.86
   H(+) + 3-oxopalmitoyl-[acyl-carrier protein] + NADPH ⇌ (3R)-3-Hydroxypalmitoyl-[acyl-carrier protein] + NADP(+)  (intracellular)
   Genes: BurJV3_0892 or BurJV3_1765 or BurJV3_1868 or BurJV3_2213 or BurJV3_3099 or BurJV3_3877 or BurJV3_3955

4. (3R)-3-Hydroxypalmitoyl-[acyl-carrier-protein] hydro-lyase, EC 2.3.1.85, 2.3.1.86, 4.2.1.59, 4.2.1.61
   H2O + trans-Hexadec-2-enoyl-[acp] ⇌ (3R)-3-Hydroxypalmitoyl-[acyl-carrier protein]  (intracellular)
   Genes: BurJV3_0473 or BurJV3_1245

5. (3R)-3-Hydroxytetradecanoyl-[acyl-carrier-protein]:NADP+ oxidoreductase, EC 1.1.1.100, 2.3.1.85, 2.3.1.86
   H(+) + 3-Oxotetradecanoyl-[acp] + NADPH ⇌ (3R)-3-Hydroxytetradecanoyl-[acyl-carrier protein] + NADP(+)  (intracellular)
   Genes: BurJV3_0892 or BurJV3_1765 or BurJV3_1868 or BurJV3_2213 or BurJV3_3099 or BurJV3_3877 or BurJV3_3955

6. (3R)-3-Hydroxypalmitoyl-[acyl-carrier-protein] hydro-lyase, EC 2.3.1.85, 2.3.1.86, 4.2.1.59, 4.2.1.61
   H2O + trans-Tetradec-2-enoyl-[acp] ⇌ (3R)-3-Hydroxytetradecanoyl-[acyl-carrier protein]  (intracellular)
   Genes: BurJV3_0473 or BurJV3_1245

7. (3R)-3-Hydroxydodecanoyl-[acyl-carrier-protein]:NADP+ oxidoreductase, EC 1.1.1.100, 2.3.1.85, 2.3.1.86
   H(+) + 3-Oxododecanoyl-[acp] + NADPH ⇌ (R)-3-Hydroxydodecanoyl-[acp] + NADP(+)  (intracellular)
   Genes: BurJV3_0892 or BurJV3_1765 or BurJV3_1868 or BurJV3_2213 or BurJV3_3099 or BurJV3_3877 or BurJV3_3955

8. (3R)-3-Hydroxybutanoyl-[acyl-carrier-protein] hydro-lyase, EC 2.3.1.85, 2.3.1.86, 4.2.1.58, 4.2.1.59, 4.2.1.60, 4.2.1.61
   H2O + trans-Dodec-2-enoyl-[acp] ⇌ (R)-3-Hydroxydodecanoyl-[acp]  (intracellular)
   Genes: BurJV3_0473 or BurJV3_1245

9. (3R)-3-Hydroxydecanoyl-[acyl-carrier-protein]:NADP+ oxidoreductase, EC 1.1.1.100, 2.3.1.85, 2.3.1.86
   H(+) + 3-Oxodecanoyl-[acp] + NADPH ⇌ (3R)-3-Hydroxydecanoyl-[acyl-carrier protein] + NADP(+)  (intracellular)
   Genes: BurJV3_0892 or BurJV3_1765 or BurJV3_1868 or BurJV3_2213 or BurJV3_3099 or BurJV3_3877 or BurJV3_3955

10. (3R)-3-Hydroxybutanoyl-[acyl-carrier-protein] hydro-lyase, EC 2.3.1.85, 2.3.1.86, 4.2.1.58, 4.2.1.59, 4.2.1.60, 4.2.1.61
   H2O + trans-Dec-2-enoyl-[acp] ⇌ (3R)-3-Hydroxydecanoyl-[acyl-carrier protein]  (intracellular)
   Genes: BurJV3_0473 or BurJV3_1245

11. (3R)-3-Hydroxyoctanoyl-[acyl-carrier-protein]:NADP+ oxidoreductase, EC 1.1.1.100, 2.3.1.85, 2.3.1.86
   H(+) + 3-Oxooctanoyl-[acp] + NADPH ⇌ (3R)-3-Hydroxyoctanoyl-[acyl-carrier protein] + NADP(+)  (intracellular)
   Genes: BurJV3_0892 or BurJV3_1765 or BurJV3_1868 or BurJV3_2213 or BurJV3_3099 or BurJV3_3877 or BurJV3_3955

12. (3R)-3-Hydroxybutanoyl-[acyl-carrier-protein] hydro-lyase, EC 2.3.1.85, 2.3.1.86, 4.2.1.58, 4.2.1.59, 4.2.1.61
   H2O + trans-Oct-2-enoyl-[acp] ⇌ (3R)-3-Hydroxyoctanoyl-[acyl-carrier protein]  (intracellular)
   Genes: BurJV3_0473 or BurJV3_1245

13. (3R)-3-Hydroxyhexanoyl-[acyl-carrier-protein]:NADP+ oxidoreductase, EC 1.1.1.100, 2.3.1.85, 2.3.1.86
   H(+) + 3-Oxohexanoyl-[acp] + NADPH ⇌ (R)-3-Hydroxyhexanoyl-[acp] + NADP(+)  (intracellular)
   Genes: BurJV3_0892 or BurJV3_1765 or BurJV3_1868 or BurJV3_2213 or BurJV3_3099 or BurJV3_3877 or BurJV3_3955

14. (3R)-3-Hydroxybutanoyl-[acyl-carrier-protein] hydro-lyase, EC 2.3.1.85, 2.3.1.86, 4.2.1.58, 4.2.1.59
   H2O + trans-Hex-2-enoyl-[acp] ⇌ (R)-3-Hydroxyhexanoyl-[acp]  (intracellular)
   Genes: BurJV3_0473 or BurJV3_1245

15. (3R)-3-Hydroxybutanoyl-[acyl-carrier protein]:NADP+ oxidoreductase, EC 1.1.1.100, 2.3.1.85, 2.3.1.86
   H(+) + acetoacetyl-[acyl-carrier protein] + NADPH ⇌ NADP(+) + (3R)-3-Hydroxybutanoyl-[acyl-carrier protein]  (intracellular)
   Genes: BurJV3_0892 or BurJV3_1765 or BurJV3_1868 or BurJV3_2213 or BurJV3_3099 or BurJV3_3877 or BurJV3_3955

16. (3R)-3-Hydroxybutanoyl-[acyl-carrier-protein] hydro-lyase, EC 4.2.1.58, 4.2.1.59
   H2O + But-2-enoyl-[acyl-carrier protein] ⇌ (3R)-3-Hydroxybutanoyl-[acyl-carrier protein]  (intracellular)
   Genes: BurJV3_0473 or BurJV3_1245

17. acetyl-CoA:[acyl-carrier-protein] S-acetyltransferase, EC 2.3.1.179, 2.3.1.180, 2.3.1.38, 2.3.1.41, 2.3.1.85, 2.3.1.86
   CoA + acetyl-[acyl-carrier protein] ⇌ acetyl-CoA(4-) + holo-[acyl-carrier protein]  (intracellular)
   Genes: BurJV3_0159 or BurJV3_0889

18. R07762, EC 2.3.1.179, 2.3.1.199, 2.3.1.41
   CO(2) + 3-Oxostearoyl-[acp] + holo-[acyl-carrier protein] ⇌ carboxyacetyl-[acyl-carrier protein] + palmitoyl-[acyl-carrier protein]  (intracellular)
   Genes: BurJV3_0852 or BurJV3_0894 or BurJV3_3954 or BurJV3_0472 or BurJV3_3957

19. Acyl-[acyl-carrier-protein]:malonyl-[acyl-carrier-protein] C-acyltransferase (decarboxylating), EC 2.3.1.179, 2.3.1.180, 2.3.1.41, 2.3.1.85, 2.3.1.86
   acetyl-[acyl-carrier protein] + carboxyacetyl-[acyl-carrier protein] ⇌ acetoacetyl-[acyl-carrier protein] + CO(2) + holo-[acyl-carrier protein]  (intracellular)
   Genes: BurJV3_0159 or BurJV3_0889 or BurJV3_0472 or BurJV3_3957 or BurJV3_0852 or BurJV3_0894 or BurJV3_3954

20. Tetradecanoyl-[acyl-carrier protein]:malonyl-[acyl-carrier-protein] C-acyltransferase (decarboxylating), EC 2.3.1.179, 2.3.1.180, 2.3.1.41, 2.3.1.85, 2.3.1.86
   CO(2) + 3-oxopalmitoyl-[acyl-carrier protein] + holo-[acyl-carrier protein] ⇌ carboxyacetyl-[acyl-carrier protein] + myristoyl-[acyl-carrier protein]  (intracellular)
   Genes: BurJV3_0852 or BurJV3_0894 or BurJV3_3954 or BurJV3_0472 or BurJV3_3957

21. dodecanoyl-[acyl-carrier-protein]:malonyl-[acyl-carrier-protein] C-acyltransferase (decarboxylating), EC 2.3.1.179, 2.3.1.180, 2.3.1.41, 2.3.1.85, 2.3.1.86
   CO(2) + 3-Oxotetradecanoyl-[acp] + holo-[acyl-carrier protein] ⇌ carboxyacetyl-[acyl-carrier protein] + a dodecanoyl-[acp]  (intracellular)
   Genes: BurJV3_0852 or BurJV3_0894 or BurJV3_3954 or BurJV3_0472 or BurJV3_3957

22. Decanoyl-[acyl-carrier protein]:malonyl-[acyl-carrier-protein] C-acyltransferase (decarboxylating), EC 2.3.1.179, 2.3.1.180, 2.3.1.41, 2.3.1.85, 2.3.1.86
   CO(2) + 3-Oxododecanoyl-[acp] + holo-[acyl-carrier protein] ⇌ decanoyl-[acyl-carrier protein] + carboxyacetyl-[acyl-carrier protein]  (intracellular)
   Genes: BurJV3_0852 or BurJV3_0894 or BurJV3_3954 or BurJV3_0472 or BurJV3_3957

23. Octanoyl-[acyl-carrier protein]:malonyl-[acyl-carrier-protein] C-acyltransferase (decarboxylating), EC 2.3.1.179, 2.3.1.180, 2.3.1.41, 2.3.1.85, 2.3.1.86
   CO(2) + 3-Oxodecanoyl-[acp] + holo-[acyl-carrier protein] ⇌ carboxyacetyl-[acyl-carrier protein] + octanoyl-[acyl-carrier protein]  (intracellular)
   Genes: BurJV3_0852 or BurJV3_0894 or BurJV3_3954 or BurJV3_0472 or BurJV3_3957

24. hexanoyl-[acyl-carrier protein]:malonyl-[acyl-carrier-protein] C-acyltransferase (decarboxylating), EC 2.3.1.179, 2.3.1.180, 2.3.1.41, 2.3.1.85, 2.3.1.86
   CO(2) + 3-Oxooctanoyl-[acp] + holo-[acyl-carrier protein] ⇌ carboxyacetyl-[acyl-carrier protein] + Hexanoyl-[acp]  (intracellular)
   Genes: BurJV3_0852 or BurJV3_0894 or BurJV3_3954 or BurJV3_0472 or BurJV3_3957

25. butyryl-[acyl-carrier protein]:malonyl-[acyl-carrier-protein] C-acyltransferase (decarboxylating), EC 2.3.1.179, 2.3.1.180, 2.3.1.41, 2.3.1.85, 2.3.1.86
   CO(2) + 3-Oxohexanoyl-[acp] + holo-[acyl-carrier protein] ⇌ carboxyacetyl-[acyl-carrier protein] + Butyryl-[acp]  (intracellular)
   Genes: BurJV3_0852 or BurJV3_0894 or BurJV3_3954 or BurJV3_0472 or BurJV3_3957

26. Malonyl-CoA:[acyl-carrier-protein] S-malonyltransferase, EC 2.3.1.0, 2.3.1.39, 2.3.1.85, 2.3.1.86
   CoA + carboxyacetyl-[acyl-carrier protein] ⇌ malonyl-CoA(5-) + holo-[acyl-carrier protein]  (intracellular)
   Genes: BurJV3_0891 or BurJV3_1060

27. Acetyl-CoA:carbon-dioxide ligase (ADP-forming), EC 6.4.1.2
   H(+) + malonyl-CoA(5-) + ADP + phosphate ⇌ acetyl-CoA(4-) + ATP + bicarbonate  (intracellular)
   Genes: BurJV3_1239 or BurJV3_2866 or BurJV3_3684 or BurJV3_3685

28. Palmitate:CoA ligase (AMP-forming), EC 6.2.1.12, 6.2.1.3
   diphosphate(3-) + AMP + palmitoyl-CoA ⇌ palmitate + CoA + ATP  (intracellular)
   Genes: BurJV3_1889

29. Acyl-[acyl-carrier-protein],hydrogen-donor:oxygen oxidoreductase, EC 1.14.19.2
   Oleoyl-[acyl-carrier protein] + 2 H2O + an oxidized electron acceptor ⇌ Octadecanoyl-[acyl-carrier protein] + AH2 + dioxygen  (intracellular)
   Genes: BurJV3_0040 or BurJV3_2017